Ubiquinone and other terpenoid-quinone biosynthesis in Streptococcus mutans 4SM1
Subsystem of AGORA2 Streptococcus mutans 4SM1, a genome-scale metabolic model of Streptococcus mutans 4SM1, version 2.01. It holds 16 reactions and 1 gene.

- 2-Demethylmenaquinone 8 + S-Adenosyl-L-methionine ⇌ S-Adenosyl-L-homocysteine + H+ + Menaquinone 8 in the cytosol. S-adenosylmethione:2-demthylmenaquinone methyltransferase (menaquinone 8), encoded by 857150.3.171.peg.
- chorismate → 4-hydroxybenzoate + Pyruvate in the cytosol. Chorismate pyruvate lyase (EC 4.1.3.40), no gene assigned.
- 4-hydroxybenzoate + all-trans-Octaprenyl diphosphate → 3-Octaprenyl-4-hydroxybenzoate + Diphosphate in the cytosol. Hydroxybenzoate octaprenyltransferase (EC 2.5.1.39), no gene assigned.
- 3-Octaprenyl-4-hydroxybenzoate + H+ → 2-Octaprenylphenol + CO2 in the cytosol. Octaprenyl-hydroxybenzoate decarboxylase (EC 4.1.1.-), no gene assigned.
- 2-Octaprenylphenol + 2 ATP + 3 H2O + NAD+ → 2-Octaprenyl-6-hydroxyphenol + 2 ADP + 3 H+ + NADH + 2 phosphate in the cytosol. 2-Octaprenylphenol hydroxylase (anaerobic), no gene assigned.
- 2-Octaprenyl-6-hydroxyphenol + S-Adenosyl-L-methionine → 2-Octaprenyl-6-methoxyphenol + S-Adenosyl-L-homocysteine + H+ in the cytosol. 2-octaprenyl-6-hydroxyphenol methylase (EC 2.1.1.222, 2.1.1.64), no gene assigned.
- 2-Octaprenyl-6-methoxyphenol + 2 ATP + 3 H2O + NAD+ → 2-Octaprenyl-6-methoxy-1,4-benzoquinol + 2 ADP + 3 H+ + NADH + 2 phosphate in the cytosol. 2-octaprenyl-6-methoxyphenol hydroxylase (anaerobic) (EC 1.14.13.-), no gene assigned.
- 2-Octaprenyl-6-methoxy-1,4-benzoquinol + S-Adenosyl-L-methionine → 2-Octaprenyl-3-methyl-6-methoxy- 1,4-benzoquinol + S-Adenosyl-L-homocysteine + H+ in the cytosol. 2-Octaprenyl-6-methoxy-benzoquinol methylase (EC 2.1.1.201), no gene assigned.
- 2-Octaprenyl-3-methyl-6-methoxy- 1,4-benzoquinol + 2 ATP + 3 H2O + NAD+ → 2-Octaprenyl-3-methyl-5-hydroxy-6-methoxy-1,4-benzoquinol + 2 ADP + 3 H+ + NADH + 2 phosphate in the cytosol. 2-Octaprenyl-3-methyl-6-methoxy-1,4-benzoquinol hydroxylase (anaerobic) (EC 1.14.13.-), no gene assigned.
- 2-Octaprenyl-3-methyl-5-hydroxy-6-methoxy-1,4-benzoquinol + S-Adenosyl-L-methionine → S-Adenosyl-L-homocysteine + H+ + Ubiquinol-8 in the cytosol. 3-Dimethylubiquinonol 3-methyltransferase (EC 2.1.1.64), no gene assigned.
- 2-Oxoglutarate + H+ + Isochorismate ⇌ 2-Succinyl-6-hydroxy-2,4-cyclohexadiene-1-carboxylate + CO2 + Pyruvate in the cytosol. 2 succinyl 6 hydroxy 2 4 cyclohexadiene 1 carboxylate synthase (EC 4.2.99.20, 2.2.1.9), no gene assigned.
- 2-Succinyl-6-hydroxy-2,4-cyclohexadiene-1-carboxylate → H2O + o-Succinylbenzoate in the cytosol. O-succinylbenzoate-CoA synthase (EC 4.2.1.-), no gene assigned.
- ATP + CoA + o-Succinylbenzoate → AMP + Diphosphate + O-Succinylbenzoyl-CoA in the cytosol. o-succinylbenzoate-CoA ligase (EC 6.2.1.26), no gene assigned.
- O-Succinylbenzoyl-CoA → CoA + 1,4-Dihydroxy-2-naphthoate in the cytosol. naphthoate synthase (EC 4.1.3.36), no gene assigned.
- 1,4-Dihydroxy-2-naphthoate + H+ + all-trans-Octaprenyl diphosphate → 2-Demethylmenaquinol 8 + CO2 + Diphosphate in the cytosol. 1,4-dihydroxy-2-naphthoate octaprenyltransferase (EC 2.5.1.74), no gene assigned.
- chorismate ⇌ Isochorismate in the cytosol. isochorismate synthase (EC 5.4.99.6), no gene assigned.